Pathway: O-Antigen nucleotide sugar biosynthesis - Halanaeroarchaeum sulfurireducens M27-SA2
KEGG pathway hsf00541
Organism: Halanaeroarchaeum sulfurireducens M27-SA2 (Prokaryotes > Archaea > Methanobacteriota > Halanaeroarchaeum)
Projected from a reference pathway through KEGG orthologs, so not all of it need apply to this organism.
Class: Metabolism > Glycan biosynthesis and metabolism

[UDP-GalNAcA biosynthesis, UDP-GlcNAc => UDP-GalNAcA (module M01036, partly present)]
(1) UDP-N-acetyl-alpha-D-glucosamine => UDP-N-acetyl-2-amino-2-deoxy-D-glucuronate. UDP-N-acetyl-alpha-D-glucosamine + 2 NAD+ + H2O <=> UDP-N-acetyl-2-amino-2-deoxy-D-glucuronate + 2 NADH + 2 H+ (R00421, EC 1.1.1.136). Catalysed by UDP-N-acetyl-D-glucosamine dehydrogenase: ugd1 (HLASA_0917).
(2) UDP-N-acetyl-2-amino-2-deoxy-D-glucuronate <=> UDP-N-acetyl-D-galactosaminuronic acid (R08706, EC 5.1.3.45). Catalysed by UDP-N-acetylglucosamine/UDP-N-acetyl-alpha-D-glucosaminouronate 4-epimerase: galE2 (HLASA_0916).
(3) From the substrate of step 1: UDP-N-acetyl-alpha-D-glucosamine <=> UDP-N-acetyl-D-galactosamine (R00418, EC 5.1.3.7). Catalysed by UDP-N-acetylglucosamine/UDP-N-acetyl-alpha-D-glucosaminouronate 4-epimerase: galE2.
(4) UDP-N-acetyl-D-galactosamine => UDP-N-acetyl-D-galactosaminuronic acid. Reaction R06894. No gene is listed for this step.

[dTDP-L-Rha biosynthesis, Glc-1P => dTDP-L-Rha (module M00793, partly present)]
(1) D-Glucose 1-phosphate => dTDP-glucose. dTTP + D-Glucose 1-phosphate <=> Diphosphate + dTDP-glucose (R02328, EC 2.7.7.24). Catalysed by glucose-1-phosphate thymidylyltransferase: HLASA_0675, graD1 (HLASA_0885), graD2 (HLASA_0897), graD3 (HLASA_0899), graD4 (HLASA_1516); UDP-N-acetylglucosamine diphosphorylase / glucose-1-phosphate thymidylyltransferase / UDP-N-acetylgalactosamine diphosphorylase / glucosamine-1-phosphate N-acetyltransferase / galactosamine-1-phosphate N-acetyltransferase: glmU (HLASA_0887).
(2) dTDP-glucose => dTDP-4-oxo-6-deoxy-D-glucose. dTDP-glucose <=> dTDP-4-oxo-6-deoxy-D-glucose + H2O (R06513, EC 4.2.1.46). Catalysed by dTDP-glucose 4,6-dehydratase: rfbB2 (HLASA_0932).
(3) dTDP-4-oxo-6-deoxy-D-glucose => dTDP-4-dehydro-beta-L-rhamnose. Reaction R06514. No gene is listed for this step.
(4) dTDP-4-dehydro-beta-L-rhamnose => dTDP-L-rhamnose. Reaction R02777. No gene is listed for this step.

[Further reactions]
UDP-glucose => UDP-glucuronate. UDP-glucose + H2O + 2 NAD+ <=> UDP-glucuronate + 2 NADH + 2 H+ (R00286, EC 1.1.1.22). Catalysed by UDPglucose 6-dehydrogenase: ugd2 (HLASA_1540).
GDP-4-dehydro-6-deoxy-D-mannose => GDP-L-fucose. GDP-L-fucose + NADP+ <=> GDP-4-dehydro-6-deoxy-D-mannose + NADPH + H+ (R05692, EC 1.1.1.271). Catalysed by GDP-L-fucose synthase: galE3 (HLASA_0929).
D-Glucose 1-phosphate <=> UDP-glucose. UTP + D-Glucose 1-phosphate <=> Diphosphate + UDP-glucose (R00289, EC 2.7.7.9). Catalysed by UTP--glucose-1-phosphate uridylyltransferase: galU (HLASA_0931).
N-Acetyl-alpha-D-glucosamine 1-phosphate => UDP-N-acetyl-alpha-D-glucosamine. UTP + N-Acetyl-alpha-D-glucosamine 1-phosphate <=> Diphosphate + UDP-N-acetyl-alpha-D-glucosamine (R00416, EC 2.7.7.23). Catalysed by UDP-N-acetylglucosamine diphosphorylase / glucose-1-phosphate thymidylyltransferase / UDP-N-acetylgalactosamine diphosphorylase / glucosamine-1-phosphate N-acetyltransferase / galactosamine-1-phosphate N-acetyltransferase: glmU.
